Amino sugar and nucleotide sugar metabolism in Yersinia pseudotuberculosis serotype IB (strain PB1/+)
Subsystem of Path2Models BMID000000140483, a genome-scale metabolic model of Yersinia pseudotuberculosis serotype IB (strain PB1/+). It holds 50 reactions and 75 genes.
The model assigns no subsystems; reactions are grouped by the KEGG pathway of their KEGG reaction, so a group may be only a fragment of its pathway. Arrows are two-way because the pipeline did not curate directions.

- alpha-D-mannose 1-phosphate(2-) <-> D-mannopyranose 6-phosphate(2-) in the intracellular. D-mannose 6-phosphate 1,6-phosphomutase (EC 5.4.2.8), encoded by YPTS_2614 or MetaCyc_GHIH_2741_MONOMER.
- 2 H(+) + D-mannopyranose 6-phosphate(2-) + Protein histidine <-> D-mannopyranose + Protein N(pi)-phospho-L-histidine in the intracellular. Protein-N(pai)-phosphohistidine:sugar N(pai)-phosphotransferase (EC 2.7.1.69), encoded by YPTS_1755 or YPTS_1756 or YPTS_1757.
- 2 H(+) + alpha-D-glucose 6-phosphate(2-) + Protein histidine <-> D-glucopyranose + Protein N(pi)-phospho-L-histidine in the intracellular. Protein-N(pai)-phosphohistidine:sugar N(pai)-phosphotransferase (EC 2.7.1.69), encoded by YPTS_2551 or YPTS_2817 or YPTS_3218.
- 2 H(+) + N-acetyl-beta-muramate 6-phosphate + Protein histidine <-> N-acetylmuramate + Protein N(pi)-phospho-L-histidine in the intracellular. Protein-N(pai)-phosphohistidine:sugar N(pai)-phosphotransferase (EC 2.7.1.69), encoded by YPTS_2817.
- 2 H(+) + N-acetyl-D-glucosamine 6-phosphate + Protein histidine <-> N-acetyl-D-glucosamine + Protein N(pi)-phospho-L-histidine in the intracellular. Protein-N(pai)-phosphohistidine:sugar N(pai)-phosphotransferase (EC 2.7.1.69), encoded by YPTS_1178.
- H(+) + N-acetyl-D-glucosamine 6-phosphate + ADP <-> N-acetyl-D-glucosamine + ATP in the intracellular. D-Mannitol:NAD+ 2-oxidoreductase (EC 2.7.1.59), encoded by YPTS_2523.
- N,N'-diacetylchitobiose + H2O <-> 2 N-acetyl-D-glucosamine in the intracellular. chitobiose N-acetylglucosaminohydrolase (EC 3.2.1.52), encoded by YPTS_1181 or YPTS_2533 or MetaCyc_GHIH_1294_MONOMER.
- H(+) + D-mannopyranose 6-phosphate(2-) + ADP <-> D-mannopyranose + ATP in the intracellular. ATP:D-mannose 6-phosphotransferase (EC 2.7.1.1, 2.7.1.7), encoded by YPTS_1755 or YPTS_1756 or YPTS_1757.
- beta-D-fructofuranose 6-phosphate(2-) <-> D-mannopyranose 6-phosphate(2-) in the intracellular. D-mannose-6-phosphate aldose-ketose-isomerase (EC 5.3.1.8), encoded by YPTS_2256 or MetaCyc_GHIH_2380_MONOMER.
- H2O + GDP-4-dehydro-6-deoxy-alpha-D-mannose(2-) <-> GDP-alpha-D-mannose in the intracellular. GDP-mannose 4,6-hydro-lyase (GDP-4-dehydro-6-deoxy-D-mannose-forming) (EC 4.2.1.47), encoded by YPTS_1054.
- H(+) + GTP + alpha-D-mannose 1-phosphate(2-) <-> diphosphate(3-) + GDP-alpha-D-mannose in the intracellular. GTP:alpha-D-mannose-1-phosphate guanylyltransferase (EC 2.7.7.13), no gene assigned.
- H(+) + diphosphate(3-) + UDP-D-glucose(2-) <-> H(+) + UTP (3-) + alpha-D-glucose 1-phosphate(2-) in the intracellular. UTP:alpha-D-glucose-1-phosphate uridylyltransferase (EC 2.7.7.9), encoded by YPTS_1661 or YPTS_1662 or MetaCyc_GHIH_1780_MONOMER or MetaCyc_GHIH_1779_MONOMER.
- alpha-D-glucose 6-phosphate(2-) <-> alpha-D-glucose 1-phosphate(2-) in the intracellular. alpha-D-Glucose 1-phosphate 1,6-phosphomutase (EC 5.4.2.10, 5.4.2.2, 5.4.2.5, 5.4.2.6, 5.4.2.8), encoded by YPTS_3039 or MetaCyc_GHIH_3171_MONOMER.
- alpha-D-galactose 1-phosphate(2-) + UDP-D-glucose(2-) <-> alpha-D-glucose 1-phosphate(2-) + UDP-alpha-D-galactose in the intracellular. UDP-glucose:alpha-D-galactose-1-phosphate uridylyltransferase (EC 2.7.7.12), encoded by YPTS_1248 or MetaCyc_GHIH_1366_MONOMER.
- H(+) + diphosphate(3-) + CDP-D-glucose(2-) <-> H(+) + CTP(3-) + alpha-D-glucose 1-phosphate(2-) in the intracellular. CTP:alpha-D-glucose-1-phosphate cytidylyltransferase (EC 2.7.7.33), encoded by YPTS_1042 or MetaCyc_GHIH_1152_MONOMER.
- H(+) + ATP + alpha-D-glucose 1-phosphate(2-) <-> diphosphate(3-) + ADP-D-glucose in the intracellular. ATP:alpha-D-glucose-1-phosphate adenylyltransferase (EC 2.7.7.27), encoded by YPTS_3982 or MetaCyc_GHIH_4123_MONOMER.
- H(+) + diphosphate(3-) + UDP-N-acetyl-alpha-D-glucosamine(2-) <-> H(+) + UTP (3-) + N-acetyl-alpha-D-glucosamine 1-phosphate(2-) in the intracellular. UTP:N-acetyl-alpha-D-glucosamine-1-phosphate uridylyltransferase (EC 2.7.7.23), encoded by YPTS_4182 or MetaCyc_GHIH_4325_MONOMER.
- H(+) + CoA + N-acetyl-alpha-D-glucosamine 1-phosphate(2-) <-> acetyl-CoA(4-) + alpha-D-glucosamine 1-phosphate(1-) in the intracellular. Acetyl-CoA:D-glucosamine-1-phosphate N-acetyltransferase (EC 2.3.1.157), encoded by YPTS_4182 or MetaCyc_GHIH_4325_MONOMER.
- H(+) + CoA + N-acetyl-D-glucosamine 6-phosphate <-> acetyl-CoA(4-) + 2-ammonio-2-deoxy-D-glucopyranose 6-phosphate(1-) in the intracellular. acetyl-CoA:D-glucosamine-6-phosphate N-acetyltransferase (EC 2.3.1.4), encoded by YPTS_1176.
- L-glutamine zwitterion + beta-D-fructofuranose 6-phosphate(2-) <-> 2-ammonio-2-deoxy-D-glucopyranose 6-phosphate(1-) + L-glutamate in the intracellular. L-glutamine:D-fructose-6-phosphate isomerase (deaminating) (EC 2.6.1.16), encoded by YPTS_4184 or YPTS_1177 or YPTS_2522 or MetaCyc_GHIH_4327_MONOMER.
- H2O + 2-ammonio-2-deoxy-D-glucopyranose 6-phosphate(1-) <-> NH4(+) + beta-D-fructofuranose 6-phosphate(2-) in the intracellular. D-glucosamine-6-phosphate aminohydrolase (ketol isomerizing) (EC 3.5.99.6), encoded by YPTS_1177 or YPTS_2522 or YPTS_4184 or MetaCyc_GHIH_1290_MONOMER.
- beta-D-fructofuranose 6-phosphate(2-) <-> alpha-D-glucose 6-phosphate(2-) in the intracellular. alpha-D-Glucose 6-phosphate ketol-isomerase (EC 5.3.1.9), encoded by YPTS_3835 or MetaCyc_GHIH_3975_MONOMER.
- H(+) + alpha-D-glucose 6-phosphate(2-) + ADP <-> ATP + alpha-D-glucose in the intracellular. ATP:alpha-D-glucose 6-phosphotransferase (EC 2.7.1.1, 2.7.1.2), encoded by YPTS_2799.
- an oligophosphate + alpha-D-glucose <-> an oligophosphate + alpha-D-glucose 6-phosphate(2-) in the intracellular. Polyphosphate:D-glucose 6-phosphotransferase (EC 2.7.1.63), encoded by YPTS_2799.
- H(+) + ADP + beta-D-fructofuranose 6-phosphate(2-) <-> beta-D-fructofuranose + ATP in the intracellular. ATP:D-fructose 6-phosphotransferase (EC 2.7.1.1, 2.7.1.4), encoded by YPTS_0955.
- H2O + N-acetyl-D-glucosamine 6-phosphate <-> acetate + 2-ammonio-2-deoxy-D-glucopyranose 6-phosphate(1-) in the intracellular. N-Acetyl-D-glucosamine-6-phosphate amidohydrolase (EC 3.5.1.25), encoded by YPTS_1176 or MetaCyc_GHIH_1289_MONOMER or MetaCyc_GHIH_3341_MONOMER.
- H2O + chitin <-> acetate + chitosan in the intracellular. Chitin amidohydrolase (EC 3.5.1.41), encoded by MetaCyc_GHIH_3212_MONOMER.
- alpha-D-glucosamine 1-phosphate(1-) <-> 2-ammonio-2-deoxy-D-glucopyranose 6-phosphate(1-) in the intracellular. D-Glucosamine 1-phosphate 1,6-phosphomutase (EC 5.4.2.10, 5.4.2.2), encoded by YPTS_0506 or MetaCyc_GHIH_605_MONOMER.
- UDP-4-amino-4-deoxy-beta-L-arabinose + 2-oxoglutarate <-> UDP-beta-L-threo-pentopyranos-4-ulose(2-) + L-glutamate in the intracellular. R07659 (EC 2.6.1.87), encoded by YPTS_2405 or MetaCyc_GHIH_2532_MONOMER.
- NAD(+) + UDP-alpha-D-glucuronate(3-) <-> NADH(2-) + CO(2) + UDP-beta-L-threo-pentopyranos-4-ulose(2-) in the intracellular. R07658 (EC 1.1.1.305), encoded by YPTS_2403 or MetaCyc_GHIH_2530_MONOMER.
- H2O + UDP-D-glucose(2-) + 2 NAD(+) <-> 3 H(+) + 2 NADH(2-) + UDP-alpha-D-glucuronate(3-) in the intracellular. UDP-glucose:NAD+ 6-oxidoreductase (EC 1.1.1.22), encoded by YPTS_2166 or MetaCyc_GHIH_2290_MONOMER.
- H2O + 2 NAD(+) + UDP-N-acetyl-alpha-D-mannosamine <-> 3 H(+) + 2 NADH(2-) + UDP-N-acetyl-alpha-D-mannosaminouronate in the intracellular. UDP-N-acetyl-D-mannosamine:NAD+ 1-oxidoreductase (EC 1.1.1.336), encoded by YPTS_0183.
- H(+) + NADH(2-) + UDP-N-acetyl-3-O-(1-carboxylatovinyl)-alpha-D-glucosamine <-> UDP-N-acetyl-alpha-D-muramate + NAD(+) in the intracellular. UDP-N-acetylmuramate:NADP+ oxidoreductase (EC 1.1.1.158), encoded by YPTS_0290.
- H(+) + NADH(2-) + CDP-4-dehydro-6-deoxy-D-glucose(2-) <-> CDP-4-dehydro-3,6-dideoxy-D-glucose(2-) + H2O + NAD(+) in the intracellular. CDP-4-dehydro-3,6-dideoxy-D-glucose:NAD+ 3-oxydoreductase (EC 1.17.1.1), encoded by YPTS_1041 or YPTS_1044.
- H(+) + CDP-4-dehydro-3,6-dideoxy-D-glucose(2-) + NADPH <-> NADP(+) + CDP-3,6-dideoxy-D-glucose(2-) in the intracellular. R04265 (EC 1.1.1.342), encoded by YPTS_1045.
- H(+) + UDP-N-acetyl-3-O-(1-carboxylatovinyl)-alpha-D-glucosamine + NADPH <-> NADP(+) + UDP-N-acetyl-alpha-D-muramate in the intracellular. UDP-N-acetylmuramate:NADP+ oxidoreductase (EC 1.1.1.158), encoded by YPTS_0290 or MetaCyc_GHIH_385_MONOMER.
- H(+) + CDP-4-dehydro-6-deoxy-D-glucose(2-) + NADPH <-> CDP-4-dehydro-3,6-dideoxy-D-glucose(2-) + H2O + NADP(+) in the intracellular. CDP-4-dehydro-3,6-dideoxy-D-glucose:NADP+ 3-oxydoreductase (EC 1.17.1.1), encoded by YPTS_1041 or YPTS_1044 or MetaCyc_GHIH_1154_MONOMER.
- H(+) + diphosphate(3-) + UDP-alpha-D-galactose <-> H(+) + UTP (3-) + alpha-D-galactose 1-phosphate(2-) in the intracellular. UTP:alpha-D-galactose-1-phosphate uridylyltransferase (EC 2.7.7.10), encoded by YPTS_1248.
- H(+) + alpha-D-galactose 1-phosphate(2-) + ADP <-> ATP + D-galactopyranose in the intracellular. ATP:D-galactose 1-phosphotransferase (EC 2.7.1.6), encoded by YPTS_1247.
- UDP-D-glucose(2-) <-> UDP-alpha-D-galactose in the intracellular. UDP-glucose 4-epimerase (EC 5.1.3.2), encoded by YPTS_1249 or MetaCyc_GHIH_1367_MONOMER.
- H2O + UDP-N-acetyl-alpha-D-glucosamine(2-) <-> H(+) + UDP + N-acetyl-alpha-D-mannosamine in the intracellular. UDP-N-acetyl-D-glucosamine 2-epimerase (EC 3.2.1.-, 3.2.1.183, 5.1.3.14), encoded by YPTS_0182 or MetaCyc_GHIH_272_MONOMER.
- H(+) + N-acetyl-D-mannosamine-6-phosphate + ADP <-> ATP + N-acetyl-alpha-D-mannosamine in the intracellular. ATP:N-acyl-D-mannosamine 6-phosphotransferase (EC 2.7.1.59, 2.7.1.60), encoded by YPTS_2839 or MetaCyc_GHIH_2971_MONOMER.
- pyruvate + N-acetyl-alpha-D-mannosamine <-> N-acetylneuraminate in the intracellular. D-Mannitol:NAD+ 2-oxidoreductase (EC 4.1.3.3), encoded by YPTS_2843.
- H(+) + UDP-4-deoxy-4-formamido-beta-L-arabinose + (6S)-5,6,7,8-tetrahydrofolate <-> UDP-4-amino-4-deoxy-beta-L-arabinose + 10-formyltetrahydrofolate(2-) in the intracellular. R07660 (EC 2.1.2.13), encoded by YPTS_2403 or MetaCyc_GHIH_2530_MONOMER.
- UDP-4-deoxy-4-formamido-beta-L-arabinose + ditrans,octacis-undecaprenyl phosphate <-> 4-deoxy-4-formamido-alpha-L-arabinopyranosyl di-trans,octa-cis-undecaprenyl phosphate + UDP in the intracellular. UDP-4-deoxy-4-formamido-L-arabinose:undecaprenyl-phosphate 4-deoxy-4-formamido-L-arabinosyltransferase (EC 2.4.2.-, 2.7.8.30, 2.7.8.-), encoded by YPTS_2404.
- UDP-N-acetyl-alpha-D-glucosamine(2-) <-> UDP-N-acetyl-alpha-D-mannosamine in the intracellular. UDP-N-acetyl-D-glucosamine 2-epimerase (EC 5.1.3.14), encoded by YPTS_0182 or MetaCyc_GHIH_272_MONOMER.
- UDP-N-acetyl-alpha-D-glucosamine(2-) + phosphoenolpyruvate <-> UDP-N-acetyl-3-O-(1-carboxylatovinyl)-alpha-D-glucosamine + phosphate in the intracellular. Phosphoenolpyruvate:UDP-N-acetyl-D-glucosamine 1-carboxyvinyl-transferase (EC 2.5.1.7), encoded by YPTS_3699 or MetaCyc_GHIH_3839_MONOMER.
- N-acetyl-D-glucosamine 6-phosphate <-> N-acetyl-D-mannosamine-6-phosphate in the intracellular. N-Acetyl-D-glucosamine 6-phosphate 2-epimerase (EC 5.1.3.9), encoded by YPTS_2842 or MetaCyc_GHIH_2974_MONOMER.
- (R)-lactate + N-acetyl-D-glucosamine 6-phosphate <-> N-acetyl-beta-muramate 6-phosphate + H2O in the intracellular. N-acetylmuramate 6-phosphate hydro-lyase (N-acetyl-D-glucosamine 6-phosphate forming) (EC 4.2.1.126), encoded by YPTS_2994 or MetaCyc_GHIH_3126_MONOMER.
- CDP-4-dehydro-6-deoxy-D-glucose(2-) + H2O <-> CDP-D-glucose(2-) in the intracellular. CDPglucose 4,6-hydro-lyase (EC 4.2.1.45), encoded by YPTS_1043 or MetaCyc_GHIH_1153_MONOMER.

Genes: YPTS_2551, YPTS_2817, YPTS_3218, YPTS_3835, MetaCyc_GHIH_3975_MONOMER, YPTS_3039, MetaCyc_GHIH_3171_MONOMER, YPTS_2799, YPTS_1661, YPTS_1662, MetaCyc_GHIH_1780_MONOMER, MetaCyc_GHIH_1779_MONOMER, YPTS_2166, MetaCyc_GHIH_2290_MONOMER, YPTS_1755, YPTS_1756, YPTS_1757, YPTS_0955, YPTS_2256, MetaCyc_GHIH_2380_MONOMER, YPTS_2614, MetaCyc_GHIH_2741_MONOMER, YPTS_1054, YPTS_1249, MetaCyc_GHIH_1367_MONOMER, YPTS_1248, MetaCyc_GHIH_1366_MONOMER, YPTS_1247, YPTS_4184, YPTS_1177, YPTS_2522, MetaCyc_GHIH_4327_MONOMER, YPTS_1042, MetaCyc_GHIH_1152_MONOMER, YPTS_3982, MetaCyc_GHIH_4123_MONOMER, YPTS_2523, YPTS_4182, MetaCyc_GHIH_4325_MONOMER, YPTS_0182, MetaCyc_GHIH_272_MONOMER, YPTS_2839, MetaCyc_GHIH_2971_MONOMER, MetaCyc_GHIH_1290_MONOMER, YPTS_1176, MetaCyc_GHIH_1289_MONOMER, MetaCyc_GHIH_3341_MONOMER, YPTS_0506, MetaCyc_GHIH_605_MONOMER, YPTS_2405, MetaCyc_GHIH_2532_MONOMER, YPTS_2403, MetaCyc_GHIH_2530_MONOMER, YPTS_2404, YPTS_0183, YPTS_3699, MetaCyc_GHIH_3839_MONOMER, YPTS_0290, MetaCyc_GHIH_385_MONOMER, YPTS_2842, MetaCyc_GHIH_2974_MONOMER, YPTS_2994, MetaCyc_GHIH_3126_MONOMER, YPTS_1181, YPTS_2533, MetaCyc_GHIH_1294_MONOMER, YPTS_2843, YPTS_1045, YPTS_1178, YPTS_1043, MetaCyc_GHIH_1153_MONOMER, YPTS_1041, YPTS_1044, MetaCyc_GHIH_1154_MONOMER, MetaCyc_GHIH_3212_MONOMER